Vitamin B6 metabolism,MetaCyc:pyridoxal 5'-phosphate salvage II (plants),MetaCyc:pyridoxal 5'-phosphate salvage I in Arabidopsis thaliana
Subsystem of ArabidopsisCoreModel (emilpaulitz/PCM), a genome-scale metabolic model of Arabidopsis thaliana. It holds 6 reactions and 2 genes.

1. pyridoxine:NADP+ 4-oxidoreductase, EC 1.1.1.65
   NADP+ + Pyridoxine <-> H+ + NADPH + Pyridoxal  (chloroplast)
   Genes: PLR1 [At5g53580]
   Note: Imported from aragem model, gpr from Uniprot

2. ATP:pyridoxal 5'-phosphotransferase, EC 2.7.1.35
   H+ + ATP + Pyridoxal -> ADP + Pyridoxal phosphate  (chloroplast)
   Note: Imported from aragem model, gpr from Uniprot

3. ATP:pyridoxine 5'-phosphotransferase, EC 2.7.1.35
   H+ + ATP + Pyridoxine -> ADP + Pyridoxine phosphate  (chloroplast)
   Note: Imported from aragem model, gpr from Uniprot

4. pyridoxine 5'-phosphate:oxygen oxidoreductase, EC 1.4.3.5
   O2 + Pyridoxine phosphate -> Hydrogen peroxide + Pyridoxal phosphate  (chloroplast)
   Genes: PPOX [At5g49970]
   Note: Imported from aragem model, gpr from Uniprot

5. ATP:pyridoxal 5'-phosphotransferase, EC 2.7.1.35
   H+ + ATP + Pyridoxamine -> ADP + Pyridoxamine phosphate  (chloroplast)
   Note: Imported from aragem model, gpr from Uniprot

6. pyridoxamine-5'-phosphate:oxygen oxidoreductase (deaminating), EC 1.4.3.5
   H2O + H+ + O2 + Pyridoxamine phosphate -> Ammonia + Hydrogen peroxide + Pyridoxal phosphate  (chloroplast)
   Genes: PPOX [At5g49970]
   Note: Imported from aragem model, gpr from Uniprot